A KEGG organism pathway
Organism: Nitrosomonas stercoris (Prokaryotes > Bacteria > Betaproteobacteria > Nitrosomonas)
Genes are placed on KEGG's reference pathway by orthology. The organism may not use every step.

## Reaction sequence 1
1. L-Glutamate => L-Glutamyl-tRNA(Glu). tRNA(Glu) + L-Glutamate + ATP <=> L-Glutamyl-tRNA(Glu) + Diphosphate + AMP (R05578, EC 6.1.1.17). Catalysed by glutamyl-tRNA synthetase: Nstercoris_01261.
2. L-Glutamyl-tRNA(Glu) => (S)-4-Amino-5-oxopentanoate. L-Glutamyl-tRNA(Glu) + NADPH + H+ <=> (S)-4-Amino-5-oxopentanoate + tRNA(Glu) + NADP+ (R04109, EC 1.2.1.70). Catalysed by glutamyl-tRNA reductase: Nstercoris_01375.
3. (S)-4-Amino-5-oxopentanoate => 5-Aminolevulinate. 5-Aminolevulinate <=> (S)-4-Amino-5-oxopentanoate (R02272, EC 5.4.3.8). Catalysed by glutamate-1-semialdehyde 2,1-aminomutase: Nstercoris_01529.
4. 5-Aminolevulinate => Porphobilinogen. 2 5-Aminolevulinate <=> Porphobilinogen + 2 H2O (R00036, EC 4.2.1.24). Catalysed by porphobilinogen synthase: Nstercoris_00936.
5. Porphobilinogen => Hydroxymethylbilane. 4 Porphobilinogen + H2O <=> Hydroxymethylbilane + 4 Ammonia (R00084, EC 2.5.1.61). Catalysed by hydroxymethylbilane synthase: Nstercoris_00199.
6. Hydroxymethylbilane => Uroporphyrinogen III. Hydroxymethylbilane <=> Uroporphyrinogen III + H2O (R03165, EC 4.2.1.75). Catalysed by uroporphyrinogen-III synthase: Nstercoris_00198.
7. Uroporphyrinogen III => Coproporphyrinogen III. Uroporphyrinogen III <=> Coproporphyrinogen III + 4 CO2 (R03197, EC 4.1.1.37). Catalysed by uroporphyrinogen decarboxylase: Nstercoris_01362.
8. Coproporphyrinogen III => Protoporphyrinogen IX. Coproporphyrinogen III + Oxygen <=> Protoporphyrinogen IX + 2 CO2 + 2 H2O (R03220, EC 1.3.3.3). Catalysed by coproporphyrinogen III oxidase: Nstercoris_01587.
9. Protoporphyrinogen IX => Protoporphyrin. Protoporphyrinogen IX + 3 Acceptor <=> Protoporphyrin + 3 Reduced acceptor (R12605, EC 1.3.99.-). Catalysed by protoporphyrinogen IX oxidase: Nstercoris_00612.
10. Protoporphyrin => Heme. Protoporphyrin + Fe2+ <=> Heme + 2 H+ (R00310, EC 4.98.1.1). Catalysed by protoporphyrin/coproporphyrin ferrochelatase: Nstercoris_01704.

## Reaction sequence 2
1. Malonyl-[acyl-carrier protein] => Malonyl-[acp] methyl ester. S-Adenosyl-L-methionine + Malonyl-[acyl-carrier protein] <=> S-Adenosyl-L-homocysteine + Malonyl-[acp] methyl ester (R09543, EC 2.1.1.197). Catalysed by malonyl-CoA O-methyltransferase: Nstercoris_00482.
2. Malonyl-[acp] methyl ester => 3-Ketoglutaryl-[acp] methyl ester. Malonyl-[acp] methyl ester + Malonyl-[acyl-carrier protein] <=> 3-Ketoglutaryl-[acp] methyl ester + CO2 + Acyl-carrier protein (R10115, EC 2.3.1.179). Catalysed by 3-oxoacyl-[acyl-carrier-protein] synthase II: Nstercoris_01238.
3. 3-Ketoglutaryl-[acp] methyl ester => 3-Hydroxyglutaryl-[acp] methyl ester. 3-Ketoglutaryl-[acp] methyl ester + NADPH + H+ <=> 3-Hydroxyglutaryl-[acp] methyl ester + NADP+ (R10116, EC 1.1.1.100). Catalysed by 3-oxoacyl-[acyl-carrier protein] reductase: Nstercoris_01240.
4. 3-Hydroxyglutaryl-[acp] methyl ester => Enoylglutaryl-[acp] methyl ester. 3-Hydroxyglutaryl-[acp] methyl ester <=> Enoylglutaryl-[acp] methyl ester + H2O (R10117, EC 4.2.1.59). Catalysed by 3-hydroxyacyl-[acyl-carrier-protein] dehydratase: Nstercoris_00084.
5. Enoylglutaryl-[acp] methyl ester => Glutaryl-[acp] methyl ester. Enoylglutaryl-[acp] methyl ester + NADPH + H+ <=> Glutaryl-[acp] methyl ester + NADP+ (R10118, EC 1.3.1.10). Catalysed by enoyl-[acyl-carrier protein] reductase I: Nstercoris_00651.
6. Glutaryl-[acp] methyl ester => 3-Ketopimeloyl-[acp] methyl ester. Glutaryl-[acp] methyl ester + Malonyl-[acyl-carrier protein] <=> 3-Ketopimeloyl-[acp] methyl ester + CO2 + Acyl-carrier protein (R10119, EC 2.3.1.179). Catalysed by 3-oxoacyl-[acyl-carrier-protein] synthase II: Nstercoris_01238.
7. 3-Ketopimeloyl-[acp] methyl ester => 3-Hydroxypimeloyl-[acp] methyl ester. 3-Ketopimeloyl-[acp] methyl ester + NADPH + H+ <=> 3-Hydroxypimeloyl-[acp] methyl ester + NADP+ (R10120, EC 1.1.1.100). Catalysed by 3-oxoacyl-[acyl-carrier protein] reductase: Nstercoris_01240.
8. 3-Hydroxypimeloyl-[acp] methyl ester => Enoylpimeloyl-[acp] methyl ester. 3-Hydroxypimeloyl-[acp] methyl ester <=> Enoylpimeloyl-[acp] methyl ester + H2O (R10121, EC 4.2.1.59). Catalysed by 3-hydroxyacyl-[acyl-carrier-protein] dehydratase: Nstercoris_00084.
9. Enoylpimeloyl-[acp] methyl ester => Pimeloyl-[acyl-carrier protein] methyl ester. Enoylpimeloyl-[acp] methyl ester + NADPH + H+ <=> Pimeloyl-[acyl-carrier protein] methyl ester + NADP+ (R10122, EC 1.3.1.10). Catalysed by enoyl-[acyl-carrier protein] reductase I: Nstercoris_00651.
10. Pimeloyl-[acyl-carrier protein] methyl ester => Pimeloyl-[acyl-carrier protein]. Pimeloyl-[acyl-carrier protein] methyl ester + H2O <=> Pimeloyl-[acyl-carrier protein] + Methanol (R09725, EC 3.1.1.85). Catalysed by pimeloyl-[acyl-carrier protein] methyl ester esterase: Nstercoris_00483.

## Reaction sequence 3
1. Chorismate <=> 4-Hydroxybenzoate. 4-Hydroxybenzoate + Pyruvate <=> Chorismate (R01302, EC 4.1.3.40). Catalysed by chorismate lyase: Nstercoris_01887.
2. 4-Hydroxybenzoate + all-trans-Polyprenyl diphosphate => 4-Hydroxy-3-polyprenylbenzoate. all-trans-Polyprenyl diphosphate + 4-Hydroxybenzoate <=> 4-Hydroxy-3-polyprenylbenzoate + Diphosphate (R05000, EC 2.5.1.39). Catalysed by 4-hydroxybenzoate polyprenyltransferase: Nstercoris_01886.
3. 4-Hydroxy-3-polyprenylbenzoate => 2-Polyprenylphenol. 2-Polyprenylphenol + CO2 <=> 4-Hydroxy-3-polyprenylbenzoate (R04985, EC 4.1.1.98). Catalysed by 4-hydroxy-3-polyprenylbenzoate decarboxylase: Nstercoris_01885; flavin prenyltransferase: Nstercoris_00317.
4. 2-Polyprenylphenol => 2-Polyprenyl-6-hydroxyphenol. 2-Polyprenylphenol + NADPH + H+ + Oxygen <=> 2-Polyprenyl-6-hydroxyphenol + NADP+ + H2O (R08768, EC 1.14.13.240). Catalysed by 2-polyprenylphenol 6-hydroxylase: Nstercoris_00115.
5. 2-Polyprenyl-6-hydroxyphenol => 2-Polyprenyl-6-methoxyphenol. 2-Polyprenyl-6-hydroxyphenol + S-Adenosyl-L-methionine <=> 2-Polyprenyl-6-methoxyphenol + S-Adenosyl-L-homocysteine (R08769, EC 2.1.1.222). Catalysed by 2-polyprenyl-6-hydroxyphenyl methylase / 3-demethylubiquinone-9 3-methyltransferase: Nstercoris_00738.
6. 2-Polyprenyl-6-methoxyphenol => 2-Methoxy-6-all-trans-polyprenyl-1,4-benzoquinol. 2-Polyprenyl-6-methoxyphenol + Oxygen <=> 2-Methoxy-6-all-trans-polyprenyl-1,4-benzoquinol + H2O (R12658, EC 1.14.13.-). Catalysed by 2-octaprenyl-6-methoxyphenol hydroxylase: Nstercoris_01978.
7. 2-Methoxy-6-all-trans-polyprenyl-1,4-benzoquinol => 5-Methoxy-2-methyl-3-(all-trans-polyprenyl)benzene-1,4-diol. S-Adenosyl-L-methionine + 2-Methoxy-6-all-trans-polyprenyl-1,4-benzoquinol <=> S-Adenosyl-L-homocysteine + 5-Methoxy-2-methyl-3-(all-trans-polyprenyl)benzene-1,4-diol (R09737, EC 2.1.1.201). Catalysed by demethylmenaquinone methyltransferase / 2-methoxy-6-polyprenyl-1,4-benzoquinol methylase: Nstercoris_01492.
8. 5-Methoxy-2-methyl-3-(all-trans-polyprenyl)benzene-1,4-diol => 3-Demethylubiquinol. 5-Methoxy-2-methyl-3-(all-trans-polyprenyl)benzene-1,4-diol + Reduced acceptor + Oxygen <=> 3-Demethylubiquinol + Acceptor + H2O (R12067, EC 1.14.99.60). Catalysed by 3-demethoxyubiquinol 3-hydroxylase: Nstercoris_01219.
9. 3-Demethylubiquinol => Ubiquinol. S-Adenosyl-L-methionine + 3-Demethylubiquinol <=> S-Adenosyl-L-homocysteine + Ubiquinol (R12657, EC 2.1.1.64). Catalysed by 2-polyprenyl-6-hydroxyphenyl methylase / 3-demethylubiquinone-9 3-methyltransferase: Nstercoris_00738.

## Reaction sequence 4
1. L-Glutamyl-tRNA(Glu) => (S)-4-Amino-5-oxopentanoate. Reaction R04109 (Nstercoris_01375), as in step 2 of reaction sequence 1.
2. (S)-4-Amino-5-oxopentanoate => 5-Aminolevulinate. Reaction R02272 (Nstercoris_01529), as in step 3 of reaction sequence 1.
3. 5-Aminolevulinate => Porphobilinogen. Reaction R00036 (Nstercoris_00936), as in step 4 of reaction sequence 1.
4. Porphobilinogen => Hydroxymethylbilane. Reaction R00084 (Nstercoris_00199), as in step 5 of reaction sequence 1.
5. Hydroxymethylbilane => Uroporphyrinogen III. Reaction R03165 (Nstercoris_00198), as in step 6 of reaction sequence 1.
6. Uroporphyrinogen III => Precorrin 2. 2 S-Adenosyl-L-methionine + Uroporphyrinogen III <=> 2 S-Adenosyl-L-homocysteine + Precorrin 2 (R03194, EC 2.1.1.107). Catalysed by uroporphyrin-III C-methyltransferase / precorrin-2 dehydrogenase / sirohydrochlorin ferrochelatase: Nstercoris_01598; uroporphyrin-III C-methyltransferase: Nstercoris_00197.
7. Precorrin 2 => Sirohydrochlorin. Precorrin 2 + NAD+ <=> Sirohydrochlorin + NADH + H+ (R03947, EC 1.3.1.76). Catalysed by uroporphyrin-III C-methyltransferase / precorrin-2 dehydrogenase / sirohydrochlorin ferrochelatase: Nstercoris_01598.
8. Sirohydrochlorin => Siroheme. Siroheme + 2 H+ <=> Fe2+ + Sirohydrochlorin (R02864, EC 4.99.1.4). Catalysed by uroporphyrin-III C-methyltransferase / precorrin-2 dehydrogenase / sirohydrochlorin ferrochelatase: Nstercoris_01598.

## Reaction sequence 5 (genes listed for only part of it)
1. GTP => Formamidopyrimidine nucleoside triphosphate. GTP + H2O <=> Formamidopyrimidine nucleoside triphosphate (R00428, EC 3.5.4.16). Catalysed by GTP cyclohydrolase IB: Nstercoris_01638.
2. Formamidopyrimidine nucleoside triphosphate => 2,5-Diaminopyrimidine nucleoside triphosphate. Formamidopyrimidine nucleoside triphosphate + H2O <=> 2,5-Diaminopyrimidine nucleoside triphosphate + Formate (R05046, EC 3.5.4.16). Catalysed by GTP cyclohydrolase IB: Nstercoris_01638.
3. 2,5-Diaminopyrimidine nucleoside triphosphate <=> 2,5-Diamino-6-(5'-triphosphoryl-3',4'-trihydroxy-2'-oxopentyl)-amino-4-oxopyrimidine (R05048, EC 3.5.4.16). Catalysed by GTP cyclohydrolase IB: Nstercoris_01638.
4. 2,5-Diamino-6-(5'-triphosphoryl-3',4'-trihydroxy-2'-oxopentyl)-amino-4-oxopyrimidine => 7,8-Dihydroneopterin 3'-triphosphate. 7,8-Dihydroneopterin 3'-triphosphate + H2O <=> 2,5-Diamino-6-(5'-triphosphoryl-3',4'-trihydroxy-2'-oxopentyl)-amino-4-oxopyrimidine (R04639, EC 3.5.4.16). Catalysed by GTP cyclohydrolase IB: Nstercoris_01638.
5. 7,8-Dihydroneopterin 3'-triphosphate => Dihydroneopterin phosphate. 7,8-Dihydroneopterin 3'-triphosphate + H2O <=> Dihydroneopterin phosphate + Diphosphate (R04638, EC 3.6.1.67). Catalysed by dihydroneopterin triphosphate diphosphatase: Nstercoris_01839.
6. Dihydroneopterin phosphate => 7,8-Dihydroneopterin. Reaction R04621. No gene is listed for this step.
7. 7,8-Dihydroneopterin => 6-(Hydroxymethyl)-7,8-dihydropterin. 7,8-Dihydroneopterin <=> Glycolaldehyde + 6-(Hydroxymethyl)-7,8-dihydropterin (R03504, EC 4.1.2.25). Catalysed by 7,8-dihydroneopterin aldolase/epimerase/oxygenase: Nstercoris_00783.
8. 6-(Hydroxymethyl)-7,8-dihydropterin => 6-Hydroxymethyl-7,8-dihydropterin diphosphate. ATP + 6-(Hydroxymethyl)-7,8-dihydropterin <=> AMP + 6-Hydroxymethyl-7,8-dihydropterin diphosphate (R03503, EC 2.7.6.3). Catalysed by 2-amino-4-hydroxy-6-hydroxymethyldihydropteridine diphosphokinase: Nstercoris_00307.
9. From the product of step 7: 6-(Hydroxymethyl)-7,8-dihydropterin => Dihydropteroate. 6-(Hydroxymethyl)-7,8-dihydropterin + 4-Aminobenzoate <=> Dihydropteroate + H2O (R03066, EC 2.5.1.15). Catalysed by dihydropteroate synthase: Nstercoris_01593.
10. From the product of step 8: 6-Hydroxymethyl-7,8-dihydropterin diphosphate => Dihydropteroate. 6-Hydroxymethyl-7,8-dihydropterin diphosphate + 4-Aminobenzoate <=> Diphosphate + Dihydropteroate (R03067, EC 2.5.1.15). Catalysed by dihydropteroate synthase: Nstercoris_01593.
11. Dihydropteroate => Dihydrofolate. ATP + Dihydropteroate + L-Glutamate <=> ADP + Orthophosphate + Dihydrofolate (R02237, EC 6.3.2.12, 6.3.2.17). Catalysed by dihydrofolate synthase / folylpolyglutamate synthase: Nstercoris_01444.
12. Dihydrofolate <=> Tetrahydrofolate. Tetrahydrofolate + NAD+ <=> Dihydrofolate + NADH + H+ (R00936, EC 1.5.1.3). Catalysed by dihydrofolate reductase: Nstercoris_00217. Alternatively: Tetrahydrofolate + NADP+ <=> Dihydrofolate + NADPH + H+ (R00939, EC 1.5.1.3). Catalysed by dihydrofolate reductase: Nstercoris_00217.

## Reaction sequence 6
1. UMP <=> UDP. ATP + UMP <=> ADP + UDP (R00158, EC 2.7.4.22). Catalysed by uridylate kinase: Nstercoris_00092.
2. UDP <=> UTP. ATP + UDP <=> ADP + UTP (R00156, EC 2.7.4.6). Catalysed by nucleoside-diphosphate kinase: Nstercoris_00519.
3. UTP => CTP. ATP + UTP + Ammonia <=> ADP + Orthophosphate + CTP (R00571, EC 6.3.4.2). Catalysed by CTP synthase: Nstercoris_00972. Alternatively: ATP + UTP + L-Glutamine + H2O <=> ADP + Orthophosphate + CTP + L-Glutamate (R00573, EC 6.3.4.2). Catalysed by CTP synthase: Nstercoris_00972.
4. CTP <=> CDP. ATP + CDP <=> ADP + CTP (R00570, EC 2.7.4.6). Catalysed by nucleoside-diphosphate kinase: Nstercoris_00519.

## Reaction sequence 7
1. L-Aspartate => Iminoaspartate. L-Aspartate + Oxygen <=> Iminoaspartate + Hydrogen peroxide (R00481, EC 1.4.3.16). Catalysed by L-aspartate oxidase: Nstercoris_00239.
2. Iminoaspartate => Quinolinate. Quinolinate + 2 H2O + Orthophosphate <=> Iminoaspartate + Glycerone phosphate (R04292, EC 2.5.1.72). Catalysed by quinolinate synthase: Nstercoris_00309.
3. Quinolinate => Nicotinate D-ribonucleotide. Nicotinate D-ribonucleotide + Diphosphate + CO2 <=> Quinolinate + 5-Phospho-alpha-D-ribose 1-diphosphate (R03348, EC 2.4.2.19). Catalysed by nicotinate-nucleotide pyrophosphorylase (carboxylating): Nstercoris_00561.
4. Nicotinate D-ribonucleotide => Deamino-NAD+. ATP + Nicotinate D-ribonucleotide <=> Diphosphate + Deamino-NAD+ (R03005, EC 2.7.7.18). Catalysed by nicotinate-nucleotide adenylyltransferase: Nstercoris_00398.
5. Deamino-NAD+ => NAD+. ATP + Deamino-NAD+ + L-Glutamine + H2O <=> AMP + Diphosphate + NAD+ + L-Glutamate (R00257, EC 6.3.5.1). Catalysed by NAD+ synthase (glutamine-hydrolysing): Nstercoris_00243.

## Reaction sequence 8
1. Pantothenate => D-4'-Phosphopantothenate. ATP + Pantothenate <=> ADP + D-4'-Phosphopantothenate (R03018, EC 2.7.1.33). Catalysed by type III pantothenate kinase: Nstercoris_00934.
2. D-4'-Phosphopantothenate => (R)-4'-Phosphopantothenoyl-L-cysteine. CTP + D-4'-Phosphopantothenate + L-Cysteine <=> CMP + Diphosphate + (R)-4'-Phosphopantothenoyl-L-cysteine (R04231, EC 6.3.2.5). Catalysed by phosphopantothenoylcysteine decarboxylase / phosphopantothenate---cysteine ligase: Nstercoris_01717.
3. (R)-4'-Phosphopantothenoyl-L-cysteine => Pantetheine 4'-phosphate. (R)-4'-Phosphopantothenoyl-L-cysteine <=> Pantetheine 4'-phosphate + CO2 (R03269, EC 4.1.1.36). Catalysed by phosphopantothenoylcysteine decarboxylase / phosphopantothenate---cysteine ligase: Nstercoris_01717.
4. Pantetheine 4'-phosphate => Dephospho-CoA. ATP + Pantetheine 4'-phosphate <=> Diphosphate + Dephospho-CoA (R03035, EC 2.7.7.3). Catalysed by pantetheine-phosphate adenylyltransferase: Nstercoris_00706.
5. Dephospho-CoA => CoA. ATP + Dephospho-CoA <=> ADP + CoA (R00130, EC 2.7.1.24). Catalysed by dephospho-CoA kinase: Nstercoris_00191.

## Reaction sequence 9
1. Pimeloyl-[acyl-carrier protein] => 8-Amino-7-oxononanoate. Pimeloyl-[acyl-carrier protein] + L-Alanine <=> 8-Amino-7-oxononanoate + Acyl-carrier protein + CO2 (R10124, EC 2.3.1.47). Catalysed by 8-amino-7-oxononanoate synthase: Nstercoris_00484.
2. New starting compound: Pimeloyl-CoA => 8-Amino-7-oxononanoate. Pimeloyl-CoA + L-Alanine <=> 8-Amino-7-oxononanoate + CoA + CO2 (R03210, EC 2.3.1.47). Catalysed by 8-amino-7-oxononanoate synthase: Nstercoris_00484.
3. 8-Amino-7-oxononanoate => 7,8-Diaminononanoate. S-Adenosyl-L-methionine + 8-Amino-7-oxononanoate <=> S-Adenosyl-4-methylthio-2-oxobutanoate + 7,8-Diaminononanoate (R03231, EC 2.6.1.62). Catalysed by adenosylmethionine---8-amino-7-oxononanoate aminotransferase: Nstercoris_01096.
4. 7,8-Diaminononanoate => Dethiobiotin. ATP + 7,8-Diaminononanoate + CO2 <=> ADP + Orthophosphate + Dethiobiotin (R03182, EC 6.3.3.3). Catalysed by dethiobiotin synthetase: Nstercoris_00481.
5. Dethiobiotin => Biotin. Dethiobiotin + Sulfur donor + 2 S-Adenosyl-L-methionine + 2 e- + 2 H+ <=> Biotin + 2 L-Methionine + 2 5'-Deoxyadenosine (R01078, EC 2.8.1.6). Catalysed by biotin synthase: Nstercoris_00485.

## Reaction sequence 10
1. IMP => N6-(1,2-Dicarboxyethyl)-AMP. GTP + IMP + L-Aspartate <=> GDP + Orthophosphate + N6-(1,2-Dicarboxyethyl)-AMP (R01135, EC 6.3.4.4). Catalysed by adenylosuccinate synthase: Nstercoris_00222.
2. N6-(1,2-Dicarboxyethyl)-AMP => AMP. N6-(1,2-Dicarboxyethyl)-AMP <=> Fumarate + AMP (R01083, EC 4.3.2.2). Catalysed by adenylosuccinate lyase: Nstercoris_01065.
3. AMP => ADP. ATP + AMP <=> 2 ADP (R00127, EC 2.7.4.3). Catalysed by adenylate kinase: Nstercoris_00061.
4. ADP => ATP. ATP + NDP <=> ADP + Nucleoside triphosphate (R00331, EC 2.7.4.6). Catalysed by nucleoside-diphosphate kinase: Nstercoris_00519.

## Reaction sequence 11
1. Octanoyl-[acp] => [Lipoyl-carrier protein E2]-N6-octanoyl-L-lysine. Octanoyl-[acp] + Lipoyl-carrier protein E2 <=> [Lipoyl-carrier protein E2]-N6-octanoyl-L-lysine + Acyl-carrier protein (R12427, EC 2.3.1.181). Catalysed by lipoyl(octanoyl) transferase: Nstercoris_01692.
2. [Lipoyl-carrier protein E2]-N6-octanoyl-L-lysine => Enzyme N6-(dihydrolipoyl)lysine. [Lipoyl-carrier protein E2]-N6-octanoyl-L-lysine + [Fe-S] cluster scaffold protein carrying a [4Fe-4S]2+ cluster + 2 S-Adenosyl-L-methionine + 2 Reduced [2Fe-2S] ferredoxin + 8 H+ <=> Enzyme N6-(dihydrolipoyl)lysine + [Fe-S] cluster scaffold protein + 2 Hydrogen sulfide + 4 Fe2+ + 2 L-Methionine + 2 5'-Deoxyadenosine + 2 Oxidized [2Fe-2S] ferredoxin (R12423, EC 2.8.1.8). Catalysed by lipoyl synthase: Nstercoris_01691.
3. From the substrate of step 1: Octanoyl-[acp] => [Glycine cleavage system H]-N6-octanoyl-L-lysine. Octanoyl-[acp] + Glycine cleavage system H <=> [Glycine cleavage system H]-N6-octanoyl-L-lysine + Acyl-carrier protein (R12428, EC 2.3.1.181). Catalysed by lipoyl(octanoyl) transferase: Nstercoris_01692.
4. [Glycine cleavage system H]-N6-octanoyl-L-lysine => Dihydrolipoylprotein. [Glycine cleavage system H]-N6-octanoyl-L-lysine + [Fe-S] cluster scaffold protein carrying a [4Fe-4S]2+ cluster + 2 S-Adenosyl-L-methionine + 2 Reduced [2Fe-2S] ferredoxin + 8 H+ <=> Dihydrolipoylprotein + [Fe-S] cluster scaffold protein + 2 Hydrogen sulfide + 4 Fe2+ + 2 L-Methionine + 2 5'-Deoxyadenosine + 2 Oxidized [2Fe-2S] ferredoxin (R12424, EC 2.8.1.8). Catalysed by lipoyl synthase: Nstercoris_01691.

## Reaction sequence 12
1. L-Glutamate => gamma-L-Glutamyl-L-cysteine. ATP + L-Glutamate + L-Cysteine <=> ADP + Orthophosphate + gamma-L-Glutamyl-L-cysteine (R00894, EC 6.3.2.2). Catalysed by glutamate---cysteine ligase: Nstercoris_01617.
2. gamma-L-Glutamyl-L-cysteine => Glutathione. ATP + gamma-L-Glutamyl-L-cysteine + Glycine <=> ADP + Orthophosphate + Glutathione (R00497, EC 6.3.2.3). Catalysed by glutathione synthase: Nstercoris_01616.

## Reaction sequence 13 (genes listed for only part of it)
1. GTP => 2,5-Diamino-6-(5-phospho-D-ribosylamino)pyrimidin-4(3H)-one. GTP + 4 H2O <=> Formate + 2,5-Diamino-6-(5-phospho-D-ribosylamino)pyrimidin-4(3H)-one + 2 Orthophosphate (R00425, EC 3.5.4.25). Catalysed by 3,4-dihydroxy 2-butanone 4-phosphate synthase / GTP cyclohydrolase II: Nstercoris_00711.
2. 2,5-Diamino-6-(5-phospho-D-ribosylamino)pyrimidin-4(3H)-one => 5-Amino-6-(5'-phosphoribosylamino)uracil. 2,5-Diamino-6-(5-phospho-D-ribosylamino)pyrimidin-4(3H)-one + H2O <=> 5-Amino-6-(5'-phosphoribosylamino)uracil + Ammonia (R03459, EC 3.5.4.26). Catalysed by diaminohydroxyphosphoribosylaminopyrimidine deaminase / 5-amino-6-(5-phosphoribosylamino)uracil reductase: Nstercoris_02060.
3. 5-Amino-6-(5'-phosphoribosylamino)uracil => 5-Amino-6-(5'-phospho-D-ribitylamino)uracil. 5-Amino-6-(5'-phospho-D-ribitylamino)uracil + NADP+ <=> 5-Amino-6-(5'-phosphoribosylamino)uracil + NADPH + H+ (R03458, EC 1.1.1.193). Catalysed by diaminohydroxyphosphoribosylaminopyrimidine deaminase / 5-amino-6-(5-phosphoribosylamino)uracil reductase: Nstercoris_02060.
4. 5-Amino-6-(5'-phospho-D-ribitylamino)uracil => 5-Amino-6-(1-D-ribitylamino)uracil. Reaction R07280. No gene is listed for this step.
5. New starting compound: D-Ribulose 5-phosphate => L-3,4-Dihydroxybutan-2-one 4-phosphate. D-Ribulose 5-phosphate <=> L-3,4-Dihydroxybutan-2-one 4-phosphate + Formate (R07281, EC 4.1.99.12). Catalysed by 3,4-dihydroxy 2-butanone 4-phosphate synthase / GTP cyclohydrolase II: Nstercoris_00711.
6. 5-Amino-6-(1-D-ribitylamino)uracil + L-3,4-Dihydroxybutan-2-one 4-phosphate => 6,7-Dimethyl-8-(D-ribityl)lumazine. 5-Amino-6-(1-D-ribitylamino)uracil + L-3,4-Dihydroxybutan-2-one 4-phosphate <=> 6,7-Dimethyl-8-(D-ribityl)lumazine + 2 H2O + Orthophosphate (R04457, EC 2.5.1.78). Catalysed by 6,7-dimethyl-8-ribityllumazine synthase: Nstercoris_00710.
7. 6,7-Dimethyl-8-(D-ribityl)lumazine => Riboflavin. 2 6,7-Dimethyl-8-(D-ribityl)lumazine <=> Riboflavin + 5-Amino-6-(1-D-ribitylamino)uracil (R00066, EC 2.5.1.9). Catalysed by riboflavin synthase: Nstercoris_00712.
8. Riboflavin => FMN. ATP + Riboflavin <=> ADP + FMN (R00549, EC 2.7.1.26). Catalysed by riboflavin kinase / FMN adenylyltransferase: Nstercoris_01489.
9. FMN => FAD. ATP + FMN <=> Diphosphate + FAD (R00161, EC 2.7.7.2). Catalysed by riboflavin kinase / FMN adenylyltransferase: Nstercoris_01489.

## Reaction sequence 14
1. L-Glutamine => Carbamoyl phosphate. 2 ATP + L-Glutamine + HCO3- + H2O <=> 2 ADP + Orthophosphate + L-Glutamate + Carbamoyl phosphate (R00575, EC 6.3.5.5). Catalysed by carbamoyl-phosphate synthase large subunit: Nstercoris_01227; carbamoyl-phosphate synthase small subunit: Nstercoris_01226.
2. Carbamoyl phosphate => N-Carbamoyl-L-aspartate. Carbamoyl phosphate + L-Aspartate <=> Orthophosphate + N-Carbamoyl-L-aspartate (R01397, EC 2.1.3.2). Catalysed by aspartate carbamoyltransferase catalytic subunit: Nstercoris_01223.
3. N-Carbamoyl-L-aspartate => (S)-Dihydroorotate. (S)-Dihydroorotate + H2O <=> N-Carbamoyl-L-aspartate (R01993, EC 3.5.2.3). Catalysed by dihydroorotase: Nstercoris_01224, Nstercoris_01915.
4. (S)-Dihydroorotate => Orotate. (S)-Dihydroorotate + Quinone <=> Orotate + Hydroquinone (R01868, EC 1.3.5.2). Catalysed by dihydroorotate dehydrogenase: Nstercoris_00673.
5. Orotate + 5-Phospho-alpha-D-ribose 1-diphosphate => Orotidine 5'-phosphate. Orotidine 5'-phosphate + Diphosphate <=> Orotate + 5-Phospho-alpha-D-ribose 1-diphosphate (R01870, EC 2.4.2.10). Catalysed by orotate phosphoribosyltransferase: Nstercoris_01752.
6. Orotidine 5'-phosphate => UMP. Orotidine 5'-phosphate <=> UMP + CO2 (R00965, EC 4.1.1.23). Catalysed by orotidine-5'-phosphate decarboxylase: Nstercoris_01056.

## Reaction sequence 15 (genes listed for only part of it)
1. Sulfur-carrier protein => Adenylyl-[sulfur-carrier protein]. Reaction R07459. No gene is listed for this step.
2. Adenylyl-[sulfur-carrier protein] => Thiocarboxy-[sulfur-carrier protein]. Reaction R07461. No gene is listed for this step.
3. New starting compound: L-Tyrosine => Iminoglycine. Reaction R10246. No gene is listed for this step.
4. 1-Deoxy-D-xylulose 5-phosphate + Iminoglycine + Thiocarboxy-[sulfur-carrier protein] => 2-[(2R,5Z)-2-Carboxy-4-methylthiazol-5(2H)-ylidene]ethyl phosphate. 1-Deoxy-D-xylulose 5-phosphate + Iminoglycine + Thiocarboxy-[sulfur-carrier protein] <=> 2-[(2R,5Z)-2-Carboxy-4-methylthiazol-5(2H)-ylidene]ethyl phosphate + Sulfur-carrier protein + 2 H2O (R10247, EC 2.8.1.10). Catalysed by thiazole synthase: Nstercoris_01115.
5. 2-[(2R,5Z)-2-Carboxy-4-methylthiazol-5(2H)-ylidene]ethyl phosphate => 2-(2-Carboxy-4-methylthiazol-5-yl)ethyl phosphate. Reaction R09977. No gene is listed for this step.
6. New starting compound: Aminoimidazole ribotide => 4-Amino-2-methyl-5-(phosphooxymethyl)pyrimidine. Aminoimidazole ribotide + S-Adenosyl-L-methionine <=> 4-Amino-2-methyl-5-(phosphooxymethyl)pyrimidine + 5'-Deoxyadenosine + L-Methionine + Formate + CO (R03472, EC 4.1.99.17). Catalysed by phosphomethylpyrimidine synthase: Nstercoris_01083.
7. 4-Amino-2-methyl-5-(phosphooxymethyl)pyrimidine => 4-Amino-5-hydroxymethyl-2-methylpyrimidine diphosphate. ATP + 4-Amino-2-methyl-5-(phosphooxymethyl)pyrimidine <=> ADP + 4-Amino-5-hydroxymethyl-2-methylpyrimidine diphosphate (R04509, EC 2.7.4.7). Catalysed by hydroxymethylpyrimidine/phosphomethylpyrimidine kinase: Nstercoris_01527.
8. 4-Amino-5-hydroxymethyl-2-methylpyrimidine diphosphate + 2-(2-Carboxy-4-methylthiazol-5-yl)ethyl phosphate => Thiamin monophosphate. 4-Amino-5-hydroxymethyl-2-methylpyrimidine diphosphate + 2-(2-Carboxy-4-methylthiazol-5-yl)ethyl phosphate <=> Thiamin monophosphate + Diphosphate + CO2 (R10712, EC 2.5.1.3). Catalysed by thiamine-phosphate pyrophosphorylase: Nstercoris_01528.
9. Thiamin monophosphate => Thiamin diphosphate. ATP + Thiamin monophosphate <=> ADP + Thiamin diphosphate (R00617, EC 2.7.4.16). Catalysed by thiamine-monophosphate kinase: Nstercoris_01169.

## Reaction sequence 16 (genes listed for only part of it)
1. D-Erythrose 4-phosphate <=> 4-Phospho-D-erythronate. Reaction R01825. No gene is listed for this step.
2. 4-Phospho-D-erythronate <=> 2-Oxo-3-hydroxy-4-phosphobutanoate. Reaction R04210. No gene is listed for this step.
3. 2-Oxo-3-hydroxy-4-phosphobutanoate <=> O-Phospho-4-hydroxy-L-threonine. O-Phospho-4-hydroxy-L-threonine + 2-Oxoglutarate <=> 2-Oxo-3-hydroxy-4-phosphobutanoate + L-Glutamate (R05085, EC 2.6.1.52). Catalysed by phosphoserine aminotransferase: Nstercoris_01676.
4. O-Phospho-4-hydroxy-L-threonine => 2-Amino-3-oxo-4-phosphonooxybutyrate. O-Phospho-4-hydroxy-L-threonine + NAD+ <=> 2-Amino-3-oxo-4-phosphonooxybutyrate + NADH + H+ (R05681, EC 1.1.1.262). Catalysed by 4-hydroxythreonine-4-phosphate dehydrogenase: Nstercoris_02006.
5. 2-Amino-3-oxo-4-phosphonooxybutyrate => 3-Amino-2-oxopropyl phosphate. 2-Amino-3-oxo-4-phosphonooxybutyrate <=> 3-Amino-2-oxopropyl phosphate + CO2 (R07406, EC 1.1.1.262). Catalysed by 4-hydroxythreonine-4-phosphate dehydrogenase: Nstercoris_02006.
6. 3-Amino-2-oxopropyl phosphate => Pyridoxine phosphate. 3-Amino-2-oxopropyl phosphate + 1-Deoxy-D-xylulose 5-phosphate <=> Pyridoxine phosphate + Orthophosphate + 2 H2O (R05838, EC 2.6.99.2). Catalysed by pyridoxine 5-phosphate synthase: Nstercoris_02206.
7. Pyridoxine phosphate => Pyridoxal phosphate. Reaction R00278. No gene is listed for this step.

## Reaction sequence 17 (genes listed for only part of it)
1. Tetrahydrofolate => 5,10-Methylenetetrahydrofolate. 5,10-Methylenetetrahydrofolate + Glycine + H2O <=> Tetrahydrofolate + L-Serine (R00945, EC 2.1.2.1). Catalysed by glycine hydroxymethyltransferase: Nstercoris_01516.
2. 5,10-Methylenetetrahydrofolate <=> 5,10-Methenyltetrahydrofolate. 5,10-Methylenetetrahydrofolate + NADP+ <=> 5,10-Methenyltetrahydrofolate + NADPH (R01220, EC 1.5.1.5). Catalysed by methylenetetrahydrofolate dehydrogenase (NADP+) / methenyltetrahydrofolate cyclohydrolase: Nstercoris_00395.
3. 5,10-Methenyltetrahydrofolate <=> 10-Formyltetrahydrofolate. 5,10-Methenyltetrahydrofolate + H2O <=> 10-Formyltetrahydrofolate + H+ (R01655, EC 3.5.4.9). Catalysed by methylenetetrahydrofolate dehydrogenase (NADP+) / methenyltetrahydrofolate cyclohydrolase: Nstercoris_00395.
4. 10-Formyltetrahydrofolate => Tetrahydrofolate. Reaction R00943. No gene is listed for this step.

## Reaction sequence 18 (genes listed for only part of it)
1. L-Valine <=> 3-Methyl-2-oxobutanoic acid. L-Valine + 2-Oxoglutarate <=> 3-Methyl-2-oxobutanoic acid + L-Glutamate (R01214, EC 2.6.1.42). Catalysed by branched-chain amino acid aminotransferase: Nstercoris_00240.
2. 3-Methyl-2-oxobutanoic acid => 2-Dehydropantoate. 5,10-Methylenetetrahydrofolate + 3-Methyl-2-oxobutanoic acid + H2O <=> Tetrahydrofolate + 2-Dehydropantoate (R01226, EC 2.1.2.11). Catalysed by 3-methyl-2-oxobutanoate hydroxymethyltransferase: Nstercoris_00305.
3. 2-Dehydropantoate => (R)-Pantoate. Reaction R02472. No gene is listed for this step.
4. New starting compound: L-Aspartate => beta-Alanine. Reaction R00489. No gene is listed for this step.
5. (R)-Pantoate + beta-Alanine => Pantothenate. ATP + (R)-Pantoate + beta-Alanine <=> AMP + Diphosphate + Pantothenate (R02473, EC 6.3.2.1). Catalysed by pantoate--beta-alanine ligase: Nstercoris_00304.

## Further reactions
  1,4-Dihydroxy-2-naphthoyl-CoA => 1,4-Dihydroxy-2-naphthoate. 1,4-Dihydroxy-2-naphthoyl-CoA + H2O <=> 1,4-Dihydroxy-2-naphthoate + CoA (R07262, EC 3.1.2.28). Catalysed by 1,4-dihydroxy-2-naphthoyl-CoA hydrolase: Nstercoris_00117.
  Hydrogenobyrinate a,c diamide => Cob(II)yrinate a,c diamide. Hydrogenobyrinate a,c diamide + Cobalt ion + ATP + H2O <=> Cob(II)yrinate a,c diamide + Orthophosphate + ADP + H+ (R05227, EC 6.6.1.2). Catalysed by cobaltochelatase CobN: Nstercoris_01850.
  Demethylmenaquinol => Menaquinol. Demethylmenaquinol + S-Adenosyl-L-methionine <=> Menaquinol + S-Adenosyl-L-homocysteine (R09736, EC 2.1.1.163). Catalysed by demethylmenaquinone methyltransferase / 2-methoxy-6-polyprenyl-1,4-benzoquinol methylase: Nstercoris_01492.
  Cob(II)yrinate a,c diamide => Adenosyl cobyrinate a,c diamide. 2 ATP + 2 Cob(II)yrinate a,c diamide + [Reduced NADPH---hemoprotein reductase] <=> 2 Triphosphate + 2 Adenosyl cobyrinate a,c diamide + [Oxidized NADPH---hemoprotein reductase] (R12184, EC 2.5.1.17). Catalysed by cob(I)alamin adenosyltransferase: Nstercoris_01553.
  Coproporphyrin III => Fe-coproporphyrin III. Fe-coproporphyrin III + 2 H+ <=> Coproporphyrin III + Fe2+ (R11329, EC 4.99.1.9). Catalysed by protoporphyrin/coproporphyrin ferrochelatase: Nstercoris_01704.
  D-Glucose 1-phosphate => UDP-glucose. UTP + D-Glucose 1-phosphate <=> Diphosphate + UDP-glucose (R00289, EC 2.7.7.9). Catalysed by UTP--glucose-1-phosphate uridylyltransferase: Nstercoris_00363.
  UDP-glucose => UDP-glucuronate. UDP-glucose + H2O + 2 NAD+ <=> UDP-glucuronate + 2 NADH + 2 H+ (R00286, EC 1.1.1.22). Catalysed by UDPglucose 6-dehydrogenase: Nstercoris_00760.
  8-Amino-7-(carboxyamino)nonanoate => Dethiobiotin. 8-Amino-7-(carboxyamino)nonanoate + ATP <=> Dethiobiotin + ADP + Orthophosphate (R12934, EC 6.3.3.3). Catalysed by dethiobiotin synthetase: Nstercoris_00481.
  Heme => Heme O. Heme + H2O + trans,trans-Farnesyl diphosphate <=> Heme O + Diphosphate (R07411, EC 2.5.1.141). Catalysed by heme o synthase: Nstercoris_01188.
  Heme O => Heme A. Heme O + H2O + 2 Acceptor <=> Heme A + 2 Reduced acceptor (R07412, EC 1.17.99.9). Catalysed by heme a synthase: Nstercoris_01346.
  GTP => 7,8-Dihydroneopterin 3'-triphosphate. GTP + H2O <=> 7,8-Dihydroneopterin 3'-triphosphate + Formate (R00424, EC 3.5.4.16). Catalysed by GTP cyclohydrolase IB: Nstercoris_01638.
  7,8-Dihydroneopterin 3'-triphosphate => 6-Pyruvoyltetrahydropterin. 7,8-Dihydroneopterin 3'-triphosphate <=> 6-Pyruvoyltetrahydropterin + Triphosphate (R04286, EC 4.2.3.12). Catalysed by 6-pyruvoyltetrahydropterin/6-carboxytetrahydropterin synthase: Nstercoris_00333.
  4-Methyl-5-(2-phosphooxyethyl)thiazole + 4-Amino-5-hydroxymethyl-2-methylpyrimidine diphosphate => Thiamin monophosphate. 4-Amino-5-hydroxymethyl-2-methylpyrimidine diphosphate + 4-Methyl-5-(2-phosphooxyethyl)thiazole <=> Diphosphate + Thiamin monophosphate (R03223, EC 2.5.1.3). Catalysed by thiamine-phosphate pyrophosphorylase: Nstercoris_01528.
  NAD+ => NADP+. ATP + NAD+ <=> ADP + NADP+ (R00104, EC 2.7.1.23). Catalysed by NAD+ kinase: Nstercoris_01702.
  Dihydrofolate <=> Folate. Dihydrofolate + NAD+ <=> Folate + NADH + H+ (R02235, EC 1.5.1.3). Catalysed by dihydrofolate reductase: Nstercoris_00217.
  Folate => Tetrahydrofolate. Tetrahydrofolate + 2 NAD+ <=> Folate + 2 NADH + 2 H+ (R00937, EC 1.5.1.3). Catalysed by dihydrofolate reductase: Nstercoris_00217.
  Tetrahydrofolate <=> THF-L-glutamate. ATP + Tetrahydrofolate + L-Glutamate <=> ADP + Orthophosphate + THF-L-glutamate (R00942, EC 6.3.2.17). Catalysed by dihydrofolate synthase / folylpolyglutamate synthase: Nstercoris_01444.
  Folate => Tetrahydrofolate. Tetrahydrofolate + 2 NADP+ <=> Folate + 2 NADPH + 2 H+ (R00940, EC 1.5.1.3). Catalysed by dihydrofolate reductase: Nstercoris_00217.
  Dihydrofolate <=> Folate. Dihydrofolate + NADP+ <=> Folate + NADPH + H+ (R02236, EC 1.5.1.3). Catalysed by dihydrofolate reductase: Nstercoris_00217.
  UDP-glucuronate <=> UDP-D-galacturonate (R01385, EC 5.1.3.6). Catalysed by UDP-glucuronate 4-epimerase: Nstercoris_00759.
  4-Amino-5-hydroxymethyl-2-methylpyrimidine => 4-Amino-2-methyl-5-(phosphooxymethyl)pyrimidine. ATP + 4-Amino-5-hydroxymethyl-2-methylpyrimidine <=> ADP + 4-Amino-2-methyl-5-(phosphooxymethyl)pyrimidine (R03471, EC 2.7.1.49). Catalysed by hydroxymethylpyrimidine/phosphomethylpyrimidine kinase: Nstercoris_01527.
  Enzyme N6-(dihydrolipoyl)lysine <=> Enzyme N6-(lipoyl)lysine. Enzyme N6-(dihydrolipoyl)lysine + NAD+ <=> Enzyme N6-(lipoyl)lysine + NADH + H+ (R07618, EC 1.8.1.4). Catalysed by dihydrolipoyl dehydrogenase: Nstercoris_00038, Nstercoris_02032, Nstercoris_02203.
  L-Methionine => S-Adenosyl-L-methionine. Orthophosphate + Diphosphate + S-Adenosyl-L-methionine <=> ATP + L-Methionine + H2O (R00177, EC 2.5.1.6). Catalysed by S-adenosylmethionine synthetase: Nstercoris_01580.
  Cob(I)alamin => Cobamide coenzyme. ATP + Cob(I)alamin <=> Triphosphate + Cobamide coenzyme (R01492, EC 2.5.1.17). Catalysed by cob(I)alamin adenosyltransferase: Nstercoris_01553.
  Biopterin => Tetrahydrobiopterin. Tetrahydrobiopterin + 2 NADP+ <=> Biopterin + 2 NADPH + 2 H+ (R01812, EC 1.5.1.33). Catalysed by pteridine reductase: Nstercoris_01637.
  L-Cysteine => [Enzyme]-S-sulfanylcysteine. [Enzyme]-cysteine + L-Cysteine <=> [Enzyme]-S-sulfanylcysteine + L-Alanine (R07460, EC 2.8.1.7). Catalysed by cysteine desulfurase: Nstercoris_00757.
  Biopterin => 7,8-Dihydrobiopterin. 7,8-Dihydrobiopterin + NADP+ <=> Biopterin + NADPH + H+ (R12644, EC 1.5.1.33). Catalysed by pteridine reductase: Nstercoris_01637.
  7,8-Dihydrobiopterin => Tetrahydrobiopterin. Tetrahydrobiopterin + NADP+ <=> 7,8-Dihydrobiopterin + NADPH + H+ (R11765, EC 1.5.1.3, 1.5.1.33). Catalysed by dihydrofolate reductase: Nstercoris_00217; pteridine reductase: Nstercoris_01637.
  THF-polyglutamate <=> THF-polyglutamate. ATP + THF-polyglutamate(n) + L-Glutamate <=> ADP + Orthophosphate + THF-polyglutamate(n+1) (R04241, EC 6.3.2.17). Catalysed by dihydrofolate synthase / folylpolyglutamate synthase: Nstercoris_01444.

This pathway is Biosynthesis of cofactors - Nitrosomonas stercoris.
KEGG pathway nst01240
Class: Pathway map

## Modules complete in this genome
  Tetrahydrofolate biosynthesis, GTP => THF (M00126)
  Adenine ribonucleotide biosynthesis, IMP => ADP,ATP (M00049)
  Pyrimidine ribonucleotide biosynthesis, UMP => UDP/UTP,CDP/CTP (M00052)
  NAD biosynthesis, aspartate => quinolinate => NAD (M00115)
  Ubiquinone biosynthesis, prokaryotes, chorismate (+ polyprenyl-PP) => ubiquinol (M00117)
  Glutathione biosynthesis, glutamate => glutathione (M00118)
  Coenzyme A biosynthesis, pantothenate => CoA (M00120)
  Heme biosynthesis, plants and bacteria, glutamate => heme (M00121)
  Biotin biosynthesis, pimeloyl-ACP/CoA => biotin (M00123)
  Pimeloyl-ACP biosynthesis, BioC-BioH pathway, malonyl-ACP => pimeloyl-ACP (M00572)
  Siroheme biosynthesis, glutamyl-tRNA => siroheme (M00846)
  Lipoic acid biosynthesis, plants and bacteria, octanoyl-ACP => dihydrolipoyl-E2/H (M00881)
